# Biosynthesis of various siderophores - Staphylococcus aureus subsp. aureus CN1 (CA-MRSA)
KEGG pathway saun00975
Organism: Staphylococcus aureus subsp. aureus CN1 (CA-MRSA) (Prokaryotes > Bacteria > Bacilli > Staphylococcus)
Derived from the reference map by orthology, which does not show that the pathway is active here.
Class: Metabolism > Biosynthesis of other secondary metabolites

[Staphyloferrin B biosynthesis, L-serine => staphyloferrin B (module M00875, complete in this genome)]
1. L-Serine => O-Phospho-L-serine. ATP + L-Serine <=> ADP + O-Phospho-L-serine (R12344, EC 2.7.1.225). Catalysed by L-serine kinase (ATP) / ParB family transcriptional regulator, heme-responsive regulator: SAKOR_00098.
2. O-Phospho-L-serine => N-[(2S)-2-Amino-2-carboxyethyl]-L-glutamate. O-Phospho-L-serine + L-Glutamate <=> N-[(2S)-2-Amino-2-carboxyethyl]-L-glutamate + Orthophosphate (R11705, EC 2.5.1.140). Catalysed by N-(2-amino-2-carboxyethyl)-L-glutamate synthase: SAKOR_00090.
3. N-[(2S)-2-Amino-2-carboxyethyl]-L-glutamate => L-2,3-Diaminopropanoate. N-[(2S)-2-Amino-2-carboxyethyl]-L-glutamate + NAD+ + H2O <=> 2-Oxoglutarate + L-2,3-Diaminopropanoate + NADH + H+ (R11655, EC 1.5.1.51). Catalysed by N-[(2S)-2-amino-2-carboxyethyl]-L-glutamate dehydrogenase: SAKOR_00091.
4. L-2,3-Diaminopropanoate + Citrate => 2-[(L-Alanin-3-ylcarbamoyl)methyl]-2-hydroxybutanedioate. ATP + L-2,3-Diaminopropanoate + Citrate <=> AMP + Diphosphate + 2-[(L-Alanin-3-ylcarbamoyl)methyl]-2-hydroxybutanedioate (R12308, EC 6.3.2.54). Catalysed by L-2,3-diaminopropanoate---citrate ligase: SAKOR_00094.
5. 2-[(L-Alanin-3-ylcarbamoyl)methyl]-2-hydroxybutanedioate => 2-[(2-Aminoethylcarbamoyl)methyl]-2-hydroxybutanedioate. 2-[(L-Alanin-3-ylcarbamoyl)methyl]-2-hydroxybutanedioate <=> 2-[(2-Aminoethylcarbamoyl)methyl]-2-hydroxybutanedioate + CO2 (R12309, EC 4.1.1.117). Catalysed by 2-[(L-alanin-3-ylcarbamoyl)methyl]-2-hydroxybutanedioate decarboxylase: SAKOR_00097.
6. 2-[(2-Aminoethylcarbamoyl)methyl]-2-hydroxybutanedioate => 2-[(L-Alanin-3-ylcarbamoyl)methyl]-3-(2-aminoethylcarbamoyl)-2-hydroxypropanoate. ATP + 2-[(2-Aminoethylcarbamoyl)methyl]-2-hydroxybutanedioate + L-2,3-Diaminopropanoate <=> AMP + Diphosphate + 2-[(L-Alanin-3-ylcarbamoyl)methyl]-3-(2-aminoethylcarbamoyl)-2-hydroxypropanoate (R12311, EC 6.3.2.55). Catalysed by 2-[(L-alanin-3-ylcarbamoyl)methyl]-3-(2-aminoethylcarbamoyl)-2-hydroxypropanoate/diaminobutyryl-citryl-ethanolamine synthase: SAKOR_00095.
7. 2-[(L-Alanin-3-ylcarbamoyl)methyl]-3-(2-aminoethylcarbamoyl)-2-hydroxypropanoate => Staphyloferrin B. ATP + 2-[(L-Alanin-3-ylcarbamoyl)methyl]-3-(2-aminoethylcarbamoyl)-2-hydroxypropanoate + 2-Oxoglutarate <=> AMP + Diphosphate + Staphyloferrin B (R12312, EC 6.3.2.56). Catalysed by staphyloferrin B/achromobactin synthase: SAKOR_00092.

[Staphyloferrin A biosynthesis, L-ornithine => staphyloferrin A (module M00876, complete in this genome)]
1. L-Ornithine <=> D-Ornithine (R00672, EC 5.1.1.12). Catalysed by ornithine racemase: SAKOR_02146.
2. D-Ornithine + Citrate => N5-Citryl-D-ornithine. D-Ornithine + Citrate + ATP <=> N5-Citryl-D-ornithine + AMP + Diphosphate (R12353, EC 6.3.2.58). Catalysed by D-ornithine---citrate ligase: SAKOR_02149.
3. N5-Citryl-D-ornithine + Citrate => Staphyloferrin A. N5-Citryl-D-ornithine + Citrate + ATP <=> Staphyloferrin A + AMP + Diphosphate (R12354, EC 6.3.2.57). Catalysed by staphyloferrin A synthase: SAKOR_02147.

[Modules complete in this genome]
  Staphyloferrin B biosynthesis, L-serine => staphyloferrin B (M00875)
  Staphyloferrin A biosynthesis, L-ornithine => staphyloferrin A (M00876)
